AGORA 1.03 Granulicatella elegans ATCC 700633: Squalene and cholesterol synthesis
Organism: Granulicatella elegans ATCC 700633
6 reactions and 7 genes.

- 2 H+ + Hydroxymethylglutaryl-CoA + 2 NADH → CoA + (R)-mevalonate + 2 NAD+ in the cytosol. Hydroxymethylglutaryl CoA reductase (ir), encoded by g.2649.peg.1129.
- ATP + (R)-mevalonate → (R)-5-phosphonatomevalonate(3-) + ADP + H+ in the cytosol. Mevalonate Kinase (ATP) Cytosol, encoded by g.2649.peg.1007 or g.2649.peg.866.
- (R)-5-phosphonatomevalonate(3-) + ATP → (R)-5-Diphosphomevalonate + ADP in the cytosol. Phosphomevalonate Kinase, Cytosol, encoded by g.2649.peg.1522.
- (R)-5-Diphosphomevalonate + ATP → ADP + CO2 + Isopentenyl diphosphate + phosphate in the cytosol. Diphosphomevalonate Decarboxylase, Cytosol, encoded by g.2649.peg.1103.
- Isopentenyl diphosphate ⇌ Dimethylallyl diphosphate in the cytosol. Isopentenyl-Diphosphate D-Isomerase (EC 5.3.3.2), encoded by g.2649.peg.1205.
- CoA + H+ + Hydroxymethylglutaryl-CoA ⇌ Acetoacetyl-CoA + Acetyl-CoA + H2O in the cytosol. Hydroxymethylglutaryl CoA synthase (EC 2.3.3.10), encoded by g.2649.peg.367.